AGORA2 Staphylococcus aureus M1510: genome-scale metabolic model of Staphylococcus aureus M1510 (version 2.01)
AGORA2 reconstructs the metabolism of human-associated microbes: drafts from KBase/ModelSEED refined with the DEMETER pipeline (Heinken et al. 2023, PMID 36658342).

The model has 1391 reactions, 1158 metabolites and 823 genes. Metabolites by compartment: cytosol 999, extracellular space 159.

Subsystems (reactions, genes):
- Transport, extracellular: 180, 144
- Exchange/demand reaction: 176, 111
- Glycerophospholipid metabolism: 160, 22
- Fatty acid synthesis: 124, 11
- Cell wall biosynthesis: 74, 32
- Nucleotide interconversion: 67, 30
- Valine, leucine, and isoleucine metabolism: 33, 26
- Glycolysis/gluconeogenesis: 33, 32
- Ubiquinone and other terpenoid-quinone biosynthesis: 24, 12
- Arginine and proline metabolism: 24, 25
- Folate metabolism: 24, 18
- Pyrimidine synthesis: 23, 14
- Pyruvate metabolism: 22, 26
- Glycine, serine, alanine, and threonine metabolism: 22, 23
- Citric acid cycle: 21, 21
- Pentose phosphate pathway: 20, 19
- Methionine and cysteine metabolism: 19, 20
- Peptide metabolism: 18, 3
- Histidine metabolism: 17, 16
- Reactions with no subsystem: 15, 20
- Vitamin B2 metabolism: 14, 13
- Aminosugar metabolism: 13, 16
- Thiamine metabolism: 12, 9
- Vitamin B12 metabolism: 11, 3
- CoA synthesis: 11, 10
- Purine synthesis: 11, 11
- Phenylalanine metabolism: 11, 11
- Purine catabolism: 10, 9
- Heme synthesis: 10, 10
- Pyrimidine catabolism: 10, 4
- NAD metabolism: 10, 8
- Galactose metabolism: 9, 6
- Tryptophan metabolism: 9, 14
- Fatty acid oxidation: 9, 8
- Glutamate metabolism: 9, 10
- Lysine metabolism: 8, 10
- Alanine and aspartate metabolism: 8, 8
- Terpenoid backbone biosynthesis: 8, 5
- Glyoxylate and dicarboxylate metabolism: 7, 9
- Glutathione metabolism: 6, 4
- Urea cycle: 6, 6
- Cholesterol metabolism: 6, 5
- Fructose and mannose metabolism: 6, 6
- Propanoate metabolism: 5, 7
- Butanoate metabolism: 5, 5
- Squalene and cholesterol synthesis: 5, 6
- Starch and sucrose metabolism: 5, 3
- Unassigned: 5, 4
- Beta-alanine metabolism: 4, 3
- Drug metabolism: 4, 3
- Nucleotide salvage pathway: 4, 4
- Biotin metabolism: 4, 5
- Pentose and glucuronate interconversions: 3, 3
- Tetrahydrobiopterin metabolism: 3, 2
- Naphthalene degradation: 3, 1
- Inositol phosphate metabolism: 3, 1
- Tyrosine metabolism: 3, 4
- ROS detoxification: 3, 8
- Polycyclic aromatic hydrocarbon degradation: 2, 1
- Vitamin B6 metabolism: 2, 3
- Aminobenzoate degradation: 2, 2
- Methane metabolism: 2, 2
- Oxidative phosphorylation: 2, 5
- tRNA Charging: 2, 2
- Nitrogen metabolism: 2, 1
- Sulfur metabolism: 2, 4
- Benzoate degradation: 1, 1
- Miscellaneous: 1, 0
- Selenoamino acid metabolism: 1, 1
- Biosynthesis of siderophore group nonribosomal peptides: 1, 1
- Lipoate metabolism: 1, 2
- Others: 1, 1